AGORA2 Escherichia coli DEC6D: Citric acid cycle
Organism: Escherichia coli DEC6D
24 reactions and 36 genes.

reaction | equation | compartment | EC | gene rule | PMID
aconitase (half-reaction A, Citrate hydro-lyase) | Citrate <-> cis-Aconitate + H2O | cytosol | 4.2.1.3 | BC03_RS20940 or (BC03_RS15230 and BC03_RS15230) | -
aconitase (half-reaction B, Isocitrate hydro-lyase) | cis-Aconitate + H2O <-> Isocitrate | cytosol | 4.2.1.3 | BC03_RS20940 or (BC03_RS15230 and BC03_RS15230) | -
isocitrate dehydrogenase NAD irreversible | Isocitrate + NAD+ -> 2-Oxoglutarate + CO2 + NADH | cytosol | - | - | -
2-oxoglutarate dehydrogenase | 2-Oxoglutarate + H+ + Thiamine diphosphate -> 3-Carboxy-1-hydroxypropyl-ThPP + CO2 | cytosol | 1.2.4.2 | 868163.3.291_13.peg or 868163.3.948_11.peg or 868163.3.949_12.peg | -
3-Carboxy-1-hydroxypropyl-ThPP:lipoamide | 3-Carboxy-1-hydroxypropyl-ThPP + lipoamide <-> S-Succinyldihydrolipoamide + Thiamine diphosphate | cytosol | 1.2.4.2 | 868163.3.291_13.peg or 868163.3.948_11.peg or 868163.3.949_12.peg | -
Isocitrate Dehydrogenase (NADP) | Isocitrate + NADP+ -> 2-Oxoglutarate + CO2 + NADPH | cytosol | 1.1.1.42 | 868163.3.1422_7.peg | -
Isocitrate lyase | Isocitrate -> glyoxylate + Succinate | cytosol | 4.1.3.1 | 868163.3.4699_41.peg | -
succinate dehydrogenase | FAD + Succinate -> FADH2 + Fumarate | cytosol | - | - | -
fumarate reductase | Fumarate + Menaquinol 8 -> Menaquinone 8 + Succinate | cytosol | 1.3.99.1 | 868163.3.4863_26.peg or 868163.3.4864_24.peg | -
succinate dehydrogenase (irreversible) (menaquinone8) | Menaquinone 8 + Succinate -> Fumarate + Menaquinol 8 | cytosol | - | 868163.3.943_29.peg or 868163.3.944_33.peg | -
fumarate reductase | 2-Demethylmenaquinol 8 + Fumarate -> 2-Demethylmenaquinone 8 + Succinate | cytosol | 1.3.99.1 | 868163.3.4863_26.peg or 868163.3.4864_24.peg | -
succinate dehydrogenase (irreversible) | Ubiquinone-8 + Succinate -> Fumarate + Ubiquinol-8 | cytosol | 1.3.5.2 | 868163.3.943_29.peg or 868163.3.944_33.peg | -
fumarate reductase | Fumarate + Ubiquinol-8 -> Ubiquinone-8 + Succinate | cytosol | 1.3.99.1 | - | -
succinyl-CoA synthetase (ADP-forming) | ATP + CoA + Succinate <-> ADP + phosphate + Succinyl-CoA | cytosol | 6.2.1.5 | 868163.3.950_21.peg or 868163.3.951_20.peg | -
succinyl-CoA:enzyme N6-(dihydrolipoyl)lysine S-succinyltransferase, irreversible | dihydrolipoamide + Succinyl-CoA -> S-Succinyldihydrolipoamide + CoA | cytosol | - | 868163.3.291_13.peg or 868163.3.948_11.peg or 868163.3.949_12.peg | -
Fumarase | Fumarate + H2O <-> L-malate | cytosol | 4.2.1.2 | 868163.3.1982_36.peg or 868163.3.1983_34.peg or 868163.3.4828_35.peg or 868163.3.4848_36.peg | -
(S)-Malate:FAD oxidoreductase, irreversible | FAD + L-malate -> FADH2 + Oxaloacetate | cytosol | - | BC03_RS10415 or WP_000758077.1 | -
Malate Dehydrogenase | L-malate + NAD+ <-> H+ + NADH + Oxaloacetate | cytosol | 1.1.1.299, 1.1.1.37 | 868163.3.3899_38.peg | -
ITP oxaloacetate carboxy lyase adding ITP phosphoenolpyruvate forming, irreversible | ITP(3-) + Oxaloacetate -> CO2 + IDP(3-) + Phosphoenolpyruvate | cytosol | - | BC03_RS03600 | -
Oxaloacetate synthase, reversible | Citrate + CoA + H+ <-> Acetyl-CoA + H2O + Oxaloacetate | cytosol | 2.3.3.1, 2.3.3.3, 4.1.3.7 | 868163.3.941.peg | -
phosphoenolpyruvate carboxykinase | ATP + Oxaloacetate -> ADP + CO2 + Phosphoenolpyruvate | cytosol | 4.1.1.49 | BC03_RS04700 | -
malic enzyme (NAD) | L-malate + NAD+ -> CO2 + NADH + Pyruvate | cytosol | 1.1.1.38 | BC03_RS14485 or WP_000433476.1 | -
Citrate Lyase | Citrate -> Acetate + Oxaloacetate | cytosol | 4.1.3.6 | BC03_RS18500 or BC03_RS18505 or BC03_RS18495 | -
succinate dehyrdogenase | FADH2 + Ubiquinone-8 <-> FAD + Ubiquinol-8 | cytosol | 1.3.99.1 | ((BC03_RS18005 or BC03_RS01030) and (BC03_RS01025 or WP_000775540.1 or BC03_RS18010 or BC03_RS00770)) or BC03_RS0122750 or BC03_RS18015 | -

Genes: 868163.3.291_13.peg, 868163.3.948_11.peg, 868163.3.949_12.peg, BC03_RS20940, BC03_RS15230, BC03_RS18500, BC03_RS18505, BC03_RS18495, 868163.3.4863_26.peg, 868163.3.4864_24.peg, 868163.3.1982_36.peg, 868163.3.1983_34.peg, 868163.3.4828_35.peg, 868163.3.4848_36.peg, 868163.3.1422_7.peg, 868163.3.4699_41.peg, BC03_RS10415, WP_000758077.1, 868163.3.3899_38.peg, BC03_RS14485, WP_000433476.1, BC03_RS03600, 868163.3.941.peg, BC03_RS04700, BC03_RS18005, BC03_RS01030, BC03_RS01025, WP_000775540.1, BC03_RS18010, BC03_RS00770, BC03_RS0122750, BC03_RS18015, 868163.3.943_29.peg, 868163.3.944_33.peg, 868163.3.950_21.peg, 868163.3.951_20.peg